AGORA2 Staphylococcus aureus M0663: Glutamate metabolism
Organism: Staphylococcus aureus M0663
7 reactions and 8 genes.

1. 1-pyrroline-5-carboxylate dehydrogenase, EC 1.5.1.12
   1-Pyrroline-5-carboxylate + 2 H2O + NAD+ → L-glutamate + H+ + NADH  (cytosol)
   Genes: B459_RS08560
   MetaNetX MNXR69619

2. Glutamine Synthetase, EC 6.3.1.2
   ATP + L-glutamate + Ammonium → ADP + L-glutamine + H+ + phosphate  (cytosol)
   Genes: 1213723.3.1205_18.peg
   Rhea 16172; KEGG R00253; MetaNetX MNXR100024

3. L-Glutamate:NADP+ oxidoreductase (transaminating), EC 1.4.1.13
   2 L-glutamate + NADP+ ⇌ 2-Oxoglutarate + L-glutamine + H+ + NADPH  (cytosol)
   Genes: B459_RS05910 and B459_RS05915
   MetaNetX MNXR31609

4. D-alanine transaminase, EC 2.6.1.21
   2-Oxoglutarate + D-alanine ⇌ D-Glutamate + Pyruvate  (cytosol)
   Genes: B459_RS16260
   MetaNetX MNXR629

5. glutamate racemase, EC 5.1.1.3
   D-Glutamate ⇌ L-glutamate  (cytosol)
   Genes: 1213723.3.1041.peg
   MetaNetX MNXR31606

6. glutamate synthase (NADH2), EC 1.4.1.13
   2-Oxoglutarate + L-glutamine + H+ + NADH → 2 L-glutamate + NAD+  (cytosol)
   Genes: 1213723.3.381_1.peg or 1213723.3.382_2.peg
   MetaNetX MNXR31608

7. 1-pyrroline-5-carboxylate dehydrogenase, EC 1.5.1.12
   L-Glutamate 5-semialdehyde + H2O + NAD+ → L-glutamate + 2 H+ + NADH  (cytosol)
   Genes: B459_RS08560
   MetaNetX MNXR32297